# Cardiolipin Biosynthesis CL(22:6(4Z,7Z,10Z,13Z,16Z,19Z)/18:4(6Z,9Z,12Z,15Z)/20:4(5Z,8Z,11Z,14Z)/20:3(11Z,14Z,17Z)) (SMP0327677)

Organism: Mus musculus
Category: Metabolite Pathway / Metabolic

## Summary
Cardiolipin (CL) is an important component of the inner mitochondrial membrane where it constitutes about 20% of the total lipid composition. It is essential for the optimal function of numerous enzymes that are involved in mitochondrial energy metabolism (Wikipedia). Cardiolipin biosynthesis occurs mainly in the mitochondria, but there also exists an alternative synthesis route for CDP-diacylglycerol that takes place in the endoplasmic reticulum. This second route may supplement this pathway. All membrane-localized enzymes are coloured dark green in the image. First, dihydroxyacetone phosphate (or glycerone phosphate) from glycolysis is used by the cytosolic enzyme glycerol-3-phosphate dehydrogenase [NAD(+)] to synthesize sn-glycerol 3-phosphate. Second, the mitochondrial outer membrane enzyme glycerol-3-phosphate acyltransferase esterifies an acyl-group to the sn-1 position of sn-glycerol 3-phosphate to form 1-acyl-sn-glycerol 3-phosphate (lysophosphatidic acid or LPA). Third, the enzyme 1-acyl-sn-glycerol-3-phosphate acyltransferase converts LPA into phosphatidic acid (PA or 1,2-diacyl-sn-glycerol 3-phosphate) by esterifying an acyl-group to the sn-2 position of the glycerol backbone. PA is then transferred to the inner mitochondrial membrane to continue cardiolipin synthesis. Fourth, magnesium-dependent phosphatidate cytidylyltransferase catalyzes the conversion of PA into CDP-diacylglycerol. Fifth, CDP-diacylglycerol--glycerol-3-phosphate 3-phosphatidyltransferase synthesizes phosphatidylglycerophosphate (PGP). Sixth, phosphatidylglycerophosphatase and protein-tyrosine phosphatase dephosphorylates PGP to form phosphatidylglycerol (PG). Last, cardiolipin synthase catalyzes the synthesis of cardiolipin by transferring a phosphatidyl group from a second CDP-diacylglycerol to PG. It requires a divalent metal cation cofactor.

## Reactions among these elements
1. Dihydroxyacetone phosphate + NADH => Glycerol 3-phosphate + NAD; catalyst: Glycerol-3-phosphate dehydrogenase [NAD(+)], cytoplasmic (Gpd1)
2. Docosahexaenoyl-CoA + Glycerol 3-phosphate => Coenzyme A + LysoPA(22:6(4Z,7Z,10Z,13Z,16Z,19Z)/0:0); catalyst: Glycerol-3-phosphate acyltransferase (Gpam)

## Proteins
Glycerol-3-phosphate dehydrogenase [NAD(+)], cytoplasmic (Gpd1, P13707); Glycerol-3-phosphate dehydrogenase [NAD(+)], cytoplasmic (Gpd1, Q5DTS5); 1-Acyl-sn-glycerol-3-phosphate acyltransferase epsilon (Agpat5, Q9D1E8); 1-acyl-sn-glycerol-3-phosphate acyltransferase epsilon (Agpat5, Q8CGN6); Phosphatidate cytidylyltransferase 2 (Cds2, Q99L43); Phosphatidate cytidylyltransferase 2 (Cds2, Q6NSU1); CDP-diacylglycerol--glycerol-3-phosphate 3-phosphatidyltransferase, mitochondrial (Pgs1, Q8BHF7); CDP-diacylglycerol--glycerol-3-phosphate 3-phosphatidyltransferase, mitochondrial (Pgs1, Q8R4R7); Phosphatidylglycerophosphatase and protein-tyrosine phosphatase 1 (Ptpmt1, Q66GT5); Phosphatidylglycerophosphatase and protein-tyrosine phosphatase 1 (Ptpmt1, Q9D622); Glycerol-3-phosphate acyltransferase; Cardiolipin synthase

## Genes in the diagram
Gpam, Crls1

## Metabolites
Coenzyme A; Cytidine monophosphate; Cytidine triphosphate; Dihydroxyacetone phosphate; Docosahexaenoyl-CoA; Glycerol 3-phosphate; Hydrogen Ion; LysoPA(22:6(4Z,7Z,10Z,13Z,16Z,19Z)/0:0); NAD; NADH; PA(22:6(4Z,7Z,10Z,13Z,16Z,19Z)/18:4(6Z,9Z,12Z,15Z)); PG(16:0/16:0); Phosphate; Pyrophosphate; Stearidonoyl-CoA; Water

## References
PMID 3027100, PMID 3755721, PMID 3015943, PMID 1721057, PMID 16682971, PMID 16141072